One subsystem of 357544.13 (emmamglass/PATHGENN), a genome-scale metabolic model of Helicobacter pylori HPAG1: 9 reactions and 5 genes.
The model file names no subsystems; reactions are grouped by the subsystem or pathway that their identifiers have in BiGG, VMH, KEGG or MetaCyc, so a group may be only a fragment of its pathway.
The model names genes by KEGG entries, such as hpa:HPAG1_0025. These are probably homologs, not this organism's own genes.

1. Isocitrate Dehydrogenase (Nadp+), EC 1.1.1.42
   NADP + Isocitrate -> NADPH + CO2 + 2-Oxoglutarate  (cytosol)
   Genes: hpa:HPAG1_0025

2. S-adenosylmethioninamine:cadaverine 3-aminopropyltransferase, EC 2.5.1.16
   Cadaverine + S-Adenosylmethioninamine <-> Aminopropylcadaverine + H+ + 5-Methylthioadenosine  (cytosol)
   Genes: hpa:HPAG1_0818

3. (5-Glutamyl)-peptide:amino-acid 5-glutamyltransferase, EC 2.3.2.2
   R-S-Glutathione + H2O <-> R-S-Cysteinylglycine + L-Glutamate  (cytosol)
   Genes: hpa:HPAG1_1056

4. Glutathione Gamma-Glutamylaminopeptidase, EC 2.3.2.2, 3.4.19.13
   H2O + GSH <-> L-Glutamate + Cys-Gly  (cytosol)
   Genes: hpa:HPAG1_1056

5. L-cysteinylglycine dipeptidase, EC 3.4.11.1, 3.4.11.2, 3.4.11.23
   Cys-Gly + H2O <-> Glycine + L-Cysteine  (cytosol)
   Genes: hpa:HPAG1_0549

6. Cytosol Aminopeptidase, EC 3.4.11.1, 3.4.11.2, 3.4.11.23
   R-S-Cysteinylglycine + H2O <-> Glycine + R-S-Alanine  (cytosol)
   Genes: hpa:HPAG1_0549

7. Glutathione:L-Amino-Acid 5-Glutamyltransferase, EC 2.3.2.2
   L-Amino acid + GSH <-> (5-L-Glutamyl)-L-amino acid + Cys-Gly  (cytosol)
   Genes: hpa:HPAG1_1056

8. gamma-L-Glutamyl-L-cysteinyl-glycine:spermidine ligase (ADP-forming), EC 6.3.1.8, 6.3.1.9
   ATP + GSH + Spermidine -> Glutathionylspermidine + ADP + Phosphate + H+  (cytosol)
   Genes: gni:GNIT_0241

9. gamma-L-Glutamyl-L-cysteinyl-glycine:spermidine amidase, EC 3.5.1.-, 3.5.1.78
   H2O + Glutathionylspermidine <-> GSH + Spermidine  (cytosol)
   Genes: gni:GNIT_0241

Genes: hpa:HPAG1_0549, hpa:HPAG1_0025, hpa:HPAG1_0818, hpa:HPAG1_1056, gni:GNIT_0241

Subsystem: Glutathione metabolism